Exchange/demand reaction in Streptococcus mutans R221
Subsystem of AGORA2 Streptococcus mutans R221, a genome-scale metabolic model of Streptococcus mutans R221, version 2.01. It holds 162 reactions and 124 genes.

reaction | equation | compartment | EC | gene rule | PMID
Demand for ATP, Cytosolic | ATP + H2O => ADP + H+ + phosphate | cytosol | - | - | -
DNA replication | => DNA replication | cytosol | - | SMU107_RS08160 and unknown gene and SMU107_RS02315 and SMU107_RS03195 and SMU107_RS05970 and SMU107_RS05895 and SMU107_RS08665 and SMU107_RS07655 and (SMU107_RS07190 or WP_002263999.1 or I6L88_RS00510) and SMU107_RS02640 and (SMU107_RS08670 or WP_002262562.1) and SMU107_RS07005 and SMU107_RS07880 and unknown gene and SMU107_RS08305 and (SMU107_RS05640 or WP_011074585.1) and (topA or SMU107_RS05580) and SMU107_RS07640 and SMU107_RS07200 and (WP_024782235.1 or SMU107_RS0109660) and (WP_002263167.1 or WP_002263166.1 or SMU107_RS08375) and (dnaA or SMU107_RS02645) and SMU107_RS05005 | -
Protein biosynthesis | => Protein biosynthesis | cytosol | - | SMU107_RS06140 and SMU107_RS09110 and SMU107_RS04565 and (SMU107_RS07740 or SMU107_RS06390 or SMU107_RS02840) and SMU107_RS07185 and SMU107_RS02815 and SMU107_RS08420 and SMU107_RS00895 and SMU107_RS03135 and SMU107_RS09150 and SMU107_RS09040 and (WP_002268097.1 or SMU107_RS02595) and SMU107_RS08470 and SMU107_RS00890 and SMU107_RS05385 and SMU107_RS01140 and SMU107_RS01455 and SMU107_RS09160 and SMU107_RS01475 and SMU107_RS09120 and (fmt or SMU107_RS03190) and SMU107_RS01980 and SMU107_RS06515 and SMU107_RS04135 and SMU107_RS09190 and SMU107_RS09130 and SMU107_RS06130 and SMU107_RS09085 and SMU107_RS03125 and SMU107_RS09075 and SMU107_RS04185 and SMU107_RS08310 and SMU107_RS09035 and SMU107_RS09080 and SMU107_RS09065 and SMU107_RS09155 and SMU107_RS06615 and SMU107_RS06385 and SMU107_RS07860 and SMU107_RS06645 and SMU107_RS01275 and unknown gene and SMU107_RS05380 and SMU107_RS05705 and SMU107_RS09115 and SMU107_RS04250 and SMU107_RS09095 and SMU107_RS06530 and SMU107_RS09090 and SMU107_RS06055 and SMU107_RS09140 and SMU107_RS09030 and SMU107_RS09135 and SMU107_RS03130 and SMU107_RS01395 and SMU107_RS01330 and SMU107_RS09060 and SMU107_RS07085 and SMU107_RS09100 and SMU107_RS07195 and SMU107_RS06375 and SMU107_RS09070 and SMU107_RS06275 and SMU107_RS09125 and SMU107_RS09145 and SMU107_RS03810 and SMU107_RS04045 and SMU107_RS09475 and SMU107_RS04040 and SMU107_RS00730 and SMU107_RS04905 and SMU107_RS06640 and SMU107_RS08320 and SMU107_RS09020 and SMU107_RS09105 and (SMU107_RS06370 or SMU107_RS03120) and SMU107_RS01390 | -
RNA transcription | => RNA transcription | cytosol | - | (SMU107_RS04155 or WP_002262511.1) and SMU107_RS09025 and SMU107_RS03825 and SMU107_RS03820 and SMU107_RS06260 and SMU107_RS05205 and unknown genes and SMU107_RS08290 and (rnc or SMU107_RS08300) and SMU107_RS06040 and SMU107_RS02050 and SMU107_RS08285 | -
Boundary reactions, cytosol, leaves the system: 2-(Hydroxymethyl)phenol; 5-Methylthio-D-ribose; S-Adenosyl-4-methylthio-2-oxobutanoate; Hydroquinone; teichuronic acid (GlcA + GalNac, 45 repeating unit).
Boundary reactions, cytosol, both ways: 4,5-dihydroxy-2,3-pentanedione; Produced biomass; Peptidoglycan polymer (n-1 subunits).
Boundary reactions, extracellular space, both ways: 4-Aminobenzoate; 4-Amino-5-hydroxymethyl-2-methylpyrimidine; 7-Aminoclonazepam; chenodeoxycholate; Acetate; Acetaldehyde; N-acetyl-D-glucosamine; (R)-Acetoin; Adenine; Adenosylcobalamin; L-alanine; L-alanyl-L-aspartate; L-alanyl-L-glutamine; L-alanyl-L-glutamate; L-alanylglycine; L-alanyl-L-histidine; L-alanyl-L-leucine; L-alanyl-L-threonine; 7-Amino Nitrozepam; L-arabinose; Arbutin; L-arginine; Arsenobetaine; L-aspartate; Biotin; benzoate; Benzamide; calcium(2+); Cadmium; cellobiose; L-cysteinylglycine; Chloramphenicol; Choline; Cholate; Choline sulfate; Citrate; Chloride; Carbon dioxide; Co2+; L-Carnitine; crotonobetaine; Cu2+; L-cysteine; Clonazepam; deoxycholic acid; Gemcitabine; 2,2-Difluorodeoxyuridine; glycochenodeoxycholate; Diacetyl; Ethanol; Fe2+; Fe3+; Ferrichrome; Folate; Formate; D-Fructose; D-Galactose; galactitol; D-Glucosamine; gamma-butyrobetaine; glycolaldehyde; glycocholate; D-glucose; L-glutamine; L-glutamate; Glycine; Glycyl-L-asparagine; Glycyl-L-aspartate; glycine betaine; Gly-Cys; Glycyl-L-glutamine; Glycyl-L-glutamate; Glycylleucine; Glycyl-L-methionine; Glycylphenylalanine; Glycylproline; Glycyl-L-tyrosine; Guanine; proton; Water; Hydrogen sulfide; Hg2+; L-histidine; L-isoleucine; Chicory inulin; potassium; Kestose (2 fru, 1 glc inulin-type fructo-oligosaccharide); Kestopentaose (4 fru, 1 glc inulin-type fructo-oligosaccharide); Kestotetraose (3 fru, 1 glc inulin-type fructo-oligosaccharide); L-lactate; Lactose; L-leucine; L-lysine; Maltose; Maltohexaose; maltotriose; D-Mannose; mannotriose (beta-1,4); Melibiose; D-Methionine; L-methionine; L-methionyl-L-alanine; L-methionine-R-sulfoxide; L-Methionine Sulfoxide; magnesium; Mn2+; D-Mannitol; Nicotinate; Nicotinamide; Nitrosochloramphenicol; Ammonium; NMN; Nitrazepam, Benzalin, Neozepam; O2; Lead; L-phenylalanine; Protoheme; hydrogenphosphate; Pimelate; (R)-Pantothenate; L-proline; Putrescine; Pyridoxamine; Pyridoxine; Ubiquinone-8; Raffinose; Riboflavin; Salicin; D-glucitol; L-serine; sulfate; Spermidine; starch, structure 1 (1,6-{7[1,4-Glc], 4[1,4-Glc]}); starch, structure 2 (1,6-{2[1,4-Glc], [1,4-Glc]}); Stachyose; Succinate; Sucrose; Taurine; taurocholate; taurochenodeoxycholate; Taurodeoxycholic acid; Thiamin; L-threonine; Trehalose; L-tryptophan; L-tyrosine; uracil; L-valine; xylitol; Zinc.

Genes: SMU107_RS08160, SMU107_RS02315, SMU107_RS03195, SMU107_RS05970, SMU107_RS05895, SMU107_RS08665, SMU107_RS07655, SMU107_RS07190, WP_002263999.1, I6L88_RS00510, SMU107_RS02640, SMU107_RS08670, WP_002262562.1, SMU107_RS07005, SMU107_RS07880, SMU107_RS08305, SMU107_RS05640, WP_011074585.1, topA, SMU107_RS05580, SMU107_RS07640, SMU107_RS07200, WP_024782235.1, SMU107_RS0109660, WP_002263167.1, WP_002263166.1, SMU107_RS08375, dnaA, SMU107_RS02645, SMU107_RS05005, SMU107_RS06140, SMU107_RS09110, SMU107_RS04565, SMU107_RS07740, SMU107_RS06390, SMU107_RS02840, SMU107_RS07185, SMU107_RS02815, SMU107_RS08420, SMU107_RS00895, SMU107_RS03135, SMU107_RS09150, SMU107_RS09040, WP_002268097.1, SMU107_RS02595, SMU107_RS08470, SMU107_RS00890, SMU107_RS05385, SMU107_RS01140, SMU107_RS01455, SMU107_RS09160, SMU107_RS01475, SMU107_RS09120, fmt, SMU107_RS03190, SMU107_RS01980, SMU107_RS06515, SMU107_RS04135, SMU107_RS09190, SMU107_RS09130, SMU107_RS06130, SMU107_RS09085, SMU107_RS03125, SMU107_RS09075, SMU107_RS04185, SMU107_RS08310, SMU107_RS09035, SMU107_RS09080, SMU107_RS09065, SMU107_RS09155, SMU107_RS06615, SMU107_RS06385, SMU107_RS07860, SMU107_RS06645, SMU107_RS01275, SMU107_RS05380, SMU107_RS05705, SMU107_RS09115, SMU107_RS04250, SMU107_RS09095, SMU107_RS06530, SMU107_RS09090, SMU107_RS06055, SMU107_RS09140, SMU107_RS09030, SMU107_RS09135, SMU107_RS03130, SMU107_RS01395, SMU107_RS01330, SMU107_RS09060, SMU107_RS07085, SMU107_RS09100, SMU107_RS07195, SMU107_RS06375, SMU107_RS09070, SMU107_RS06275, SMU107_RS09125, SMU107_RS09145, SMU107_RS03810, SMU107_RS04045, SMU107_RS09475, SMU107_RS04040, SMU107_RS00730, SMU107_RS04905, SMU107_RS06640, SMU107_RS08320, SMU107_RS09020, SMU107_RS09105, SMU107_RS06370, SMU107_RS03120, SMU107_RS01390, SMU107_RS04155, WP_002262511.1, SMU107_RS09025, SMU107_RS03825, SMU107_RS03820, SMU107_RS06260, SMU107_RS05205, SMU107_RS08290, rnc, SMU107_RS08300, SMU107_RS06040, SMU107_RS02050, SMU107_RS08285